mixed acid fermentation in Collinsella aerofaciens ATCC 25986
Subsystem of Generated by homology with MetaCyc database (JunGeng/Microbiota-D3), a genome-scale metabolic model of Collinsella aerofaciens ATCC 25986. It holds 6 reactions and 14 genes.

- formate + H+ -> CO2 + H2 in the system. formate hydrogenlyase complex, encoded by GXM19_RS01740 or GXM19_RS01735 or GXM19_RS01730 or GXM19_RS01710 or hyfB or GXM19_RS01700 or GXM19_RS01690 or WP_082222889.1.
- acetyl-CoA + oxaloacetate + H2O -> citrate + coenzyme A + H+ in the system. citrate synthase (EC 2.3.3.16, 2.3.3.1), encoded by GXM19_RS04990.
- acetate + ATP <-> acetyl phosphate + ADP in the system. acetate kinase (EC 2.7.2.1), encoded by GXM19_RS00920 or GXM19_RS00915.
- acetyl-CoA + phosphate <-> acetyl phosphate + coenzyme A in the system. phosphate acetyltransferase;phosphotransacetylase (EC 2.3.1.8), encoded by pta.
- acetyl-CoA + formate <-> coenzyme A + pyruvate in the system. pyruvate formate-lyase;pyruvate formate lyase (EC 2.3.1.54), encoded by grcA3.
- ADP + phosphoenolpyruvate + H+ -> ATP + pyruvate in the system. pyruvate kinase (EC 2.7.1.40), encoded by pyk.